A KEGG organism pathway
Organism: Edwardsiella piscicida C07-087 (Prokaryotes > Bacteria > Enterobacteria > Edwardsiella)
The steps and any description are KEGG's general ones. This genome's genes are matched to them by orthology.

Reactions
- Chorismate <=> Isochorismate (R01717, EC 5.4.4.2). Catalysed by menaquinone-specific isochorismate synthase: ETAC_11140.
- 2,3-Dihydroxybenzoate => Enterochelin. 6 ATP + 3 2,3-Dihydroxybenzoate + 3 L-Serine <=> Enterochelin + 6 AMP + 6 Diphosphate (R07644, EC 6.3.2.14). Catalysed by enterobactin synthetase component D / holo-[acyl-carrier protein] synthase: ETAC_09275.

Other genes on the map
- /: holo-[acyl-carrier protein] synthase [EC:6.3.2.14 2.7.8.7]

The pathway described above: Biosynthesis of siderophore group nonribosomal peptides - Edwardsiella piscicida C07-087
KEGG pathway etc01053
Class: Metabolism > Metabolism of terpenoids and polyketides
